Organism: Bos taurus
Category: Metabolite Pathway / Metabolic
Propagated by homology from SMP0023184

Description:
A triglyceride (TG, triacylglycerol, TAG, or triacylglyceride) is an ester derived from glycerol and three fatty acids. Triglycerides are the main constituents of body fat in humans and other animals, as well as vegetable fat. They are also present in the blood to enable the bidirectional transference of adipose fat and blood glucose from the liver, and are a major component of human skin oils. (Wikipedia) De novo biosynthesis of triglycerides is also known as the phosphatidic acid pathway, and it is mainly associated with the liver and adipose tissue. All membrane-localized enzymes are coloured dark green in the image. First, dihydroxyacetone phosphate (or glycerone phosphate) from glycolysis is used by the cytosolic enzyme glycerol-3-phosphate dehydrogenase [NAD(+)] to synthesize sn-glycerol 3-phosphate. Second, the mitochondrial outer membrane enzyme glycerol-3-phosphate acyltransferase esterifies an acyl-group to the sn-1 position of sn-glycerol 3-phosphate to form 1-acyl-sn-glycerol 3-phosphate (lysophosphatidic acid or LPA). The next three steps are localized to the endoplasmic reticulum membrane. The enzyme 1-acyl-sn-glycerol-3-phosphate acyltransferase converts LPA into phosphatidic acid (1,2-diacyl-sn-glycerol 3-phosphate) by esterifying an acyl-group to the sn-2 position of the glycerol backbone. Next, magnesium-dependent phosphatidate phosphatase catalyzes the conversion of phosphatidic acid into diacylglycerol. Last, the enzyme diacylglycerol O-acyltransferase synthesizes triacylglycerol from diacylglycerol and a fatty acyl-CoA.

Proteins:
Glycerol-3-phosphate dehydrogenase [NAD(+)], cytoplasmic (GPD1, Q5EA88)

Metabolites:
Coenzyme A; DG(20:3(5Z,8Z,11Z)/20:3(5Z,8Z,11Z)/0:0); Dihydroxyacetone phosphate; Glycerol 3-phosphate; Hydrogen Ion; LysoPA(20:3(5Z,8Z,11Z)/0:0); Meadoyl-CoA; NAD; NADH; PA(20:3(5Z,8Z,11Z)/20:3(5Z,8Z,11Z)); Phosphate; Stearidonoyl-CoA; TG(20:3(5Z,8Z,11Z)/20:3(5Z,8Z,11Z)/18:4(6Z,9Z,12Z,15Z)); Water

Reactions among these elements:
1. Dihydroxyacetone phosphate + NADH => Glycerol 3-phosphate + NAD; catalyst: Glycerol-3-phosphate dehydrogenase [NAD(+)], cytoplasmic (GPD1)
2. Meadoyl-CoA + Glycerol 3-phosphate => Coenzyme A + LysoPA(20:3(5Z,8Z,11Z)/0:0); catalyst: Glycerol-3-phosphate acyltransferase (GNPAT)
3. LysoPA(20:3(5Z,8Z,11Z)/0:0) + Meadoyl-CoA => Coenzyme A + PA(20:3(5Z,8Z,11Z)/20:3(5Z,8Z,11Z)); catalyst: 1-Acyl-sn-glycerol-3-phosphate acyltransferase (AGPAT1)
4. PA(20:3(5Z,8Z,11Z)/20:3(5Z,8Z,11Z)) + Water => DG(20:3(5Z,8Z,11Z)/20:3(5Z,8Z,11Z)/0:0) + Phosphate; catalyst: Phosphatidate phosphatase
5. DG(20:3(5Z,8Z,11Z)/20:3(5Z,8Z,11Z)/0:0) + Stearidonoyl-CoA => TG(20:3(5Z,8Z,11Z)/20:3(5Z,8Z,11Z)/18:4(6Z,9Z,12Z,15Z)) + Coenzyme A; catalyst: Diacylglycerol O-acyltransferase

References:
PMID 16305752, PMID 16276094, PMID 11860120, PMID 19393038, PMID 11827942, PMID 12077321

Pathway: De Novo Triacylglycerol Biosynthesis TG(20:3(5Z,8Z,11Z)/20:3(5Z,8Z,11Z)/18:4(6Z,9Z,12Z,15Z)) (SMP0155774)